Cardiolipin Biosynthesis CL(14:0/18:2(9Z,12Z)/18:2(9Z,12Z)/16:0) (SMP0201161)

Organism: Homo sapiens
Category: Metabolite Pathway / Metabolic

Summary:
Cardiolipin (CL) is an important component of the inner mitochondrial membrane where it constitutes about 20% of the total lipid composition. It is essential for the optimal function of numerous enzymes that are involved in mitochondrial energy metabolism (Wikipedia). Cardiolipin biosynthesis occurs mainly in the mitochondria, but there also exists an alternative synthesis route for CDP-diacylglycerol that takes place in the endoplasmic reticulum. This second route may supplement this pathway. All membrane-localized enzymes are coloured dark green in the image. First, dihydroxyacetone phosphate (or glycerone phosphate) from glycolysis is used by the cytosolic enzyme glycerol-3-phosphate dehydrogenase [NAD(+)] to synthesize sn-glycerol 3-phosphate. Second, the mitochondrial outer membrane enzyme glycerol-3-phosphate acyltransferase esterifies an acyl-group to the sn-1 position of sn-glycerol 3-phosphate to form 1-acyl-sn-glycerol 3-phosphate (lysophosphatidic acid or LPA). Third, the enzyme 1-acyl-sn-glycerol-3-phosphate acyltransferase converts LPA into phosphatidic acid (PA or 1,2-diacyl-sn-glycerol 3-phosphate) by esterifying an acyl-group to the sn-2 position of the glycerol backbone. PA is then transferred to the inner mitochondrial membrane to continue cardiolipin synthesis. Fourth, magnesium-dependent phosphatidate cytidylyltransferase catalyzes the conversion of PA into CDP-diacylglycerol. Fifth, CDP-diacylglycerol--glycerol-3-phosphate 3-phosphatidyltransferase synthesizes phosphatidylglycerophosphate (PGP). Sixth, phosphatidylglycerophosphatase and protein-tyrosine phosphatase dephosphorylates PGP to form phosphatidylglycerol (PG). Last, cardiolipin synthase catalyzes the synthesis of cardiolipin by transferring a phosphatidyl group from a second CDP-diacylglycerol to PG. It requires a divalent metal cation cofactor.

Reactions among these elements:
1. Dihydroxyacetone phosphate + NADH => Glycerol 3-phosphate + NAD; enzyme: Glycerol-3-phosphate dehydrogenase [NAD(+)], cytoplasmic (GPD1)
2. CDP-DG(14:0/18:2(9Z,12Z)) + Glycerol 3-phosphate => PGP(14:0/18:2(9Z,12Z)) + Cytidine monophosphate; enzyme: CDP-diacylglycerol--glycerol-3-phosphate 3-phosphatidyltransferase, mitochondrial
3. Tetradecanoyl-CoA  + Glycerol 3-phosphate => Coenzyme A + LysoPA(14:0/0:0); enzyme: Glycerol-3-phosphate acyltransferase (GPAM), glycerol-3-phosphate acyltransferase
4. LysoPA(14:0/0:0) + Linoleoyl-CoA => Coenzyme A + PA(14:0/18:2(9Z,12Z)); enzyme: 1-Acyl-sn-glycerol-3-phosphate acyltransferase epsilon

Proteins:
Glycerol-3-phosphate dehydrogenase [NAD(+)], cytoplasmic (GPD1, P21695); 1-Acyl-sn-glycerol-3-phosphate acyltransferase epsilon (AGPAT5, Q9NUQ2); Phosphatidate cytidylyltransferase 2 (CDS2, O95674); CDP-diacylglycerol--glycerol-3-phosphate 3-phosphatidyltransferase, mitochondrial (PGS1, Q32NB8); Phosphatidylglycerophosphatase and protein-tyrosine phosphatase 1 (PTPMT1, Q8WUK0); Cardiolipin synthase (CRLS1, Q9UJA2); Glycerol-3-phosphate acyltransferase

Genes in the diagram:
GPAM

Metabolites:
CDP-DG(14:0/18:2(9Z,12Z)); CDP-DG(18:2(9Z,12Z)/16:0); Coenzyme A; Cytidine monophosphate; Cytidine triphosphate; Dihydroxyacetone phosphate; Glycerol 3-phosphate; Hydrogen Ion; Linoleoyl-CoA; LysoPA(14:0/0:0); NAD; NADH; PA(14:0/18:2(9Z,12Z)); PG(16:0/16:0); PGP(14:0/18:2(9Z,12Z)); Phosphate; Pyrophosphate; Tetradecanoyl-CoA ; Water

References:
PMID 16678169, PMID 21173190, PMID 22409430, PMID 18238778, PMID 24549054, PMID 7772607, PMID 14702039, PMID 17974005